BiGGr 562_61488: Cell Envelope Biosynthesis
Organism: Escherichia coli (genome 562.61488)
54 reactions and 40 genes.
The model file names no subsystems; reactions are grouped by the subsystem or pathway that their identifiers have in BiGG, VMH, KEGG or MetaCyc, so a group may be only a fragment of its pathway.

1. phosphoglucosamine mutase, EC 5.4.2.10
   alpha-D-glucosamine 1-phosphate(1-) ⇌ alpha-D-glucosamine 6-phosphate(1-)  (cytosol)
   Genes: EEGBOGML_04455

2. glutamate racemase, EC 5.1.1.3
   D-glutamate(1-) ⇌ L-glutamate(1-)  (cytosol)
   Genes: EEGBOGML_00261

3. glucosamine-1-phosphate N-acetyltransferase, EC 2.3.1.157, 2.3.1.4
   acetyl-CoA(4-) + alpha-D-glucosamine 1-phosphate(1-) → N-acetyl-alpha-D-glucosamine 1-phosphate(2-) + coenzyme A(4-) + hydron  (cytosol)
   Genes: EEGBOGML_05038

4. UDP-N-acetylglucosamine diphosphorylase, EC 2.7.7.23
   N-acetyl-alpha-D-glucosamine 1-phosphate(2-) + hydron + UTP(4-) → diphosphate(3-) + UDP-N-acetyl-alpha-D-glucosamine(2-)  (cytosol)
   Genes: EEGBOGML_05038

5. UDP-N-acetylglucosamine 2-epimerase, EC 5.1.3.14
   UDP-N-acetyl-alpha-D-glucosamine(2-) ⇌ UDP-N-acetyl-alpha-D-mannosamine(2-)  (cytosol)
   Genes: EEGBOGML_00059

6. UDP-N-acetyl-D-mannosamine oxidoreductase, EC 1.1.1.336
   water + 2 NAD(1-) + UDP-N-acetyl-alpha-D-mannosamine(2-) → 3 hydron + 2 NADH(2-) + UDP-N-acetyl-alpha-D-mannosaminouronate(3-)  (cytosol)
   Genes: EEGBOGML_00060

7. GDP-4-oxo-L-fucose reductase, EC 1.1.1.271
   GDP-4-dehydro-6-deoxy-alpha-D-mannose(2-) + hydron + NADPH(4-) → GDP-beta-L-fucose(2-) + NADP(3-)  (cytosol)
   Genes: EEGBOGML_01811

8. glucose-1-phosphate thymidylyltransferase, EC 2.7.7.24
   dTTP(4-) + D-glucopyranose 1-phosphate(2-) + hydron → dTDP-alpha-D-glucose(2-) + diphosphate(3-)  (cytosol)
   Genes: EEGBOGML_01824 or EEGBOGML_00062

9. dTDPglucose 4,6-dehydratase, EC 4.2.1.46
   dTDP-alpha-D-glucose(2-) → dTDP-4-dehydro-6-deoxy-alpha-D-glucose(2-) + water  (cytosol)
   Genes: EEGBOGML_00061 or EEGBOGML_01822

10. dTDP-4-dehydrorhamnose 3,5-epimerase, EC 5.1.3.13
   dTDP-4-dehydro-6-deoxy-alpha-D-glucose(2-) → dTDP-4-dehydro-beta-L-rhamnose(2-)  (cytosol)
   Genes: GAP

11. dTDP-4-dehydrorhamnose reductase, EC 1.1.1.133
   dTDP-4-dehydro-beta-L-rhamnose(2-) + hydron + NADPH(4-) → dTDP-6-deoxy-beta-L-mannose(2-) + NADP(3-)  (cytosol)
   Genes: EEGBOGML_01823

12. UDP-N-acetylenolpyruvoylglucosamine reductase, EC 1.3.1.98
   hydron + NADPH(4-) + UDP-N-acetyl-3-O-(1-carboxylatovinyl)-alpha-D-glucosamine(3-) → NADP(3-) + UDP-N-acetyl-alpha-D-muramate(3-)  (cytosol)
   Genes: EEGBOGML_00266

13. UDP-N-acetylmuramoyl-L-alanine synthetase, EC 6.3.2.8
   L-alanine + ATP(4-) + UDP-N-acetyl-alpha-D-muramate(3-) → ADP(3-) + hydron + hydrogenphosphate + UDP-N-acetylmuramoyl-L-alaninate(3-)  (cytosol)
   Genes: EEGBOGML_00846

14. D-alanine-D-alanine ligase (reversible), EC 6.3.2.4
   2 D-alanine + ATP(4-) ⇌ ADP(3-) + D-alanyl-D-alanine zwitterion + hydron + hydrogenphosphate  (cytosol)
   Genes: EEGBOGML_01137 or EEGBOGML_00847

15. UDP-N-acetylmuramoyl-L-alanyl-D-glutamyl-meso-2,6-diaminopimeloyl-D-alanyl-D-alanine synthetase, EC 6.3.2.10
   D-alanyl-D-alanine zwitterion + ATP(4-) + UDP-N-acetyl-alpha-D-muramoyl-L-alanyl-D-gamma-glutamyl-meso-2,6-diaminoheptanedioate(4-) → ADP(3-) + hydron + hydrogenphosphate + UDP-N-acetylmuramoyl-L-alanyl-gamma-D-glutamyl-meso-2,6-diaminopimeloyl-D-alanyl-D-alaninate(4-)  (cytosol)
   Genes: EEGBOGML_00841

16. UTP-glucose-1-phosphate uridylyltransferase (irreversible), EC 2.7.7.64, 2.7.7.9
   D-glucopyranose 1-phosphate(2-) + hydron + UTP(4-) → diphosphate(3-) + UDP-alpha-D-glucose(2-)  (cytosol)
   Genes: EEGBOGML_01821

17. UDPglucose 6-dehydrogenase, EC 1.1.1.22
   water + 2 NAD(1-) + UDP-alpha-D-glucose(2-) → 3 hydron + 2 NADH(2-) + UDP-alpha-D-glucuronate(3-)  (cytosol)
   Genes: EEGBOGML_01833

18. mannose-1-phosphate guanylyltransferase (GDP), EC 2.7.7.22
   GDP(3-) + hydron + alpha-D-mannose 1-phosphate(2-) → GDP-alpha-D-mannose(2-) + hydrogenphosphate  (cytosol)
   Genes: EEGBOGML_01814

19. GDP-mannose mannosyl hydrolase
   GDP-alpha-D-mannose(2-) + water → GDP(3-) + hydron + D-mannopyranose  (cytosol)
   Genes: EEGBOGML_01812

20. GDP-mannose phyrophosphatase, EC 3.6.1.-, 3.6.1.21
   GDP-alpha-D-mannose(2-) + water → guanosine 5'-monophosphate(2-) + 2 hydron + alpha-D-mannose 1-phosphate(2-)  (cytosol)
   Genes: EEGBOGML_03574

21. undecaprenyl-phosphate glucose phosphotransferase
   ditrans,polycis-undecaprenyl phosphate(2-) + UDP-alpha-D-glucose(2-) ⇌ alpha-D-glucosyl ditrans,polycis-undecaprenyl diphosphate(2-) + uridine 5'-monophosphate(2-)  (cytosol)
   Genes: EEGBOGML_01816

22. phospho-N-acetylmuramoyl-pentapeptide-transferase (meso-2,6-diaminopimelate), EC 2.7.8.13
   ditrans,polycis-undecaprenyl phosphate(2-) + UDP-N-acetylmuramoyl-L-alanyl-gamma-D-glutamyl-meso-2,6-diaminopimeloyl-D-alanyl-D-alaninate(4-) → undecaprenyldiphospho-N-acetylmuramoyl-L-alanyl-D-gamma-glutamyl-meso-2,6-diaminopimeloyl-D-alanyl-D-alanine(4-) + uridine 5'-monophosphate(2-)  (cytosol)
   Genes: EEGBOGML_00842

23. UDP-N-acetylglucosamine-N-acetylmuramyl-(pentapeptide)pyrophosphoryl-undecaprenol N-acetylglucosamine transferase, EC 2.4.1.227
   UDP-N-acetyl-alpha-D-glucosamine(2-) + undecaprenyldiphospho-N-acetylmuramoyl-L-alanyl-D-gamma-glutamyl-meso-2,6-diaminopimeloyl-D-alanyl-D-alanine(4-) → hydron + undecaprenyldiphospho-N-acetyl-(N-acetylglucosaminyl)muramoyl-L-alanyl-D-gamma-glutamyl-meso-2,6-diaminopimeloyl-D-alanyl-D-alanine(4-) + UDP(3-)  (cytosol)
   Genes: EEGBOGML_00845

24. UDP-N-acetylmuramoyl-L-alanyl-D-glutamate synthetase, EC 6.3.2.9
   ATP(4-) + D-glutamate(1-) + UDP-N-acetylmuramoyl-L-alaninate(3-) → ADP(3-) + hydron + hydrogenphosphate + UDP-N-acetyl-alpha-D-muramoyl-L-alanyl-D-glutamate(4-)  (cytosol)
   Genes: EEGBOGML_00843

25. UDP-N-acetylmuramoyl-L-alanyl-D-glutamyl-meso-2,6-diaminopimelate synthetase, EC 6.3.2.13
   meso-2,6-diaminopimelic acid dizwitterion + ATP(4-) + UDP-N-acetyl-alpha-D-muramoyl-L-alanyl-D-glutamate(4-) → ADP(3-) + hydron + hydrogenphosphate + UDP-N-acetyl-alpha-D-muramoyl-L-alanyl-D-gamma-glutamyl-meso-2,6-diaminoheptanedioate(4-)  (cytosol)
   Genes: EEGBOGML_00840

26. UDP-N-acetyl-D-mannosaminuronic acid transferase, EC 2.4.1.180
   UDP-N-acetyl-alpha-D-mannosaminouronate(3-) + N-acetyl-alpha-D-glucosaminyl-1-diphospho-ditrans,polycis-undecaprenol(2-) → hydron + UDP(3-) + beta-D-ManNAcA-(1->4)-alpha-D-GlcNAc-1-diphospho-ditrans,polycis-undecaprenol(3-)  (cytosol)
   Genes: EEGBOGML_00068

27. UDP-N-acetylglucosamine:undecaprenylphosphate N-acetylglucosamine -1-phosphate transferase
   UDP-N-acetyl-alpha-D-glucosamine(2-) + ditrans,polycis-undecaprenyl phosphate(2-) → uridine 5'-monophosphate(2-) + N-acetyl-alpha-D-glucosaminyl-1-diphospho-ditrans,polycis-undecaprenol(2-)  (cytosol)
   Genes: EEGBOGML_00057

28. fatty-acid-CoA ligase (hexadecanoate transport via vectoral Co-A coupling)
   ATP(4-) [cytosol] + coenzyme A(4-) [cytosol] + hydron [periplasm] + hexadecanoate [periplasm] → adenosine 5'-monophosphate(2-) [cytosol] + hydron [cytosol] + palmitoyl-CoA(4-) [cytosol] + diphosphate(3-) [cytosol]
   Genes: EEGBOGML_02320 or EEGBOGML_02169

29. fatty-acid-CoA thioesterase (hexadecanoate), EC 3.1.2.2, 3.1.2.22
   water + palmitoyl-CoA(4-) → coenzyme A(4-) + hydron + hexadecanoate  (cytosol)
   Genes: EEGBOGML_01219

30. fatty-acid-CoA ligase (octadecanoate transport via vectoral Co-A coupling)
   ATP(4-) [cytosol] + coenzyme A(4-) [cytosol] + hydron [periplasm] + octadecanoate [periplasm] → adenosine 5'-monophosphate(2-) [cytosol] + hydron [cytosol] + diphosphate(3-) [cytosol] + stearoyl-CoA(4-) [cytosol]
   Genes: EEGBOGML_02320 or EEGBOGML_02169

31. fatty-acid-CoA thioesterase (octadecanoate), EC 3.1.2.2
   water + stearoyl-CoA(4-) → coenzyme A(4-) + hydron + octadecanoate  (cytosol)
   Genes: EEGBOGML_01219

32. fatty-acid-CoA ligase (octanoate transport via vectoral Co-A coupling)
   ATP(4-) [cytosol] + coenzyme A(4-) [cytosol] + hydron [periplasm] + octanoate [periplasm] → adenosine 5'-monophosphate(2-) [cytosol] + hydron [cytosol] + octanoyl-CoA(4-) [cytosol] + diphosphate(3-) [cytosol]
   Genes: EEGBOGML_02169 or EEGBOGML_02320

33. fatty-acid-CoA thioesterase (octanoate)
   water + octanoyl-CoA(4-) → coenzyme A(4-) + hydron + octanoate  (cytosol)
   Genes: EEGBOGML_01219

34. fatty-acid-CoA ligase (hexanoate transport via vectoral Co-A coupling)
   ATP(4-) [cytosol] + coenzyme A(4-) [cytosol] + hydron [periplasm] + hexanoate [periplasm] → adenosine 5'-monophosphate(2-) [cytosol] + hydron [cytosol] + hexanoyl-CoA(4-) [cytosol] + diphosphate(3-) [cytosol]
   Genes: EEGBOGML_02169 or EEGBOGML_02320

35. fatty-acid-CoA thioesterase (hexanoate)
   water + hexanoyl-CoA(4-) → coenzyme A(4-) + hydron + hexanoate  (cytosol)
   Genes: EEGBOGML_01219

36. fatty-acid-CoA ligase (decanoate transport via vectoral Co-A coupling)
   ATP(4-) [cytosol] + coenzyme A(4-) [cytosol] + decanoate [periplasm] + hydron [periplasm] → adenosine 5'-monophosphate(2-) [cytosol] + decanoyl-CoA(4-) [cytosol] + hydron [cytosol] + diphosphate(3-) [cytosol]
   Genes: EEGBOGML_02169 or EEGBOGML_02320

37. fatty-acid-CoA thioesterase (decanoate), EC 3.1.2.2
   decanoyl-CoA(4-) + water → coenzyme A(4-) + decanoate + hydron  (cytosol)
   Genes: EEGBOGML_01219

38. fatty-acid-CoA ligase (dodecanoate transport via vectoral Co-A coupling)
   ATP(4-) [cytosol] + coenzyme A(4-) [cytosol] + dodecanoate [periplasm] + hydron [periplasm] → adenosine 5'-monophosphate(2-) [cytosol] + lauroyl-CoA(4-) [cytosol] + hydron [cytosol] + diphosphate(3-) [cytosol]
   Genes: EEGBOGML_02320 or EEGBOGML_02169

39. fatty-acid-CoA thioesterase (dodecanoate), EC 3.1.2.2
   lauroyl-CoA(4-) + water → coenzyme A(4-) + dodecanoate + hydron  (cytosol)
   Genes: EEGBOGML_01219

40. fatty-acid-CoA ligase (tetradecanoate transport via vectoral Co-A coupling)
   ATP(4-) [cytosol] + coenzyme A(4-) [cytosol] + hydron [periplasm] + tetradecanoate [periplasm] → adenosine 5'-monophosphate(2-) [cytosol] + hydron [cytosol] + diphosphate(3-) [cytosol] + myristoyl-CoA(4-) [cytosol]
   Genes: EEGBOGML_02320 or EEGBOGML_02169

41. fatty-acid-CoA thioesterase (tetradecanoate), EC 3.1.2.2
   water + myristoyl-CoA(4-) → coenzyme A(4-) + hydron + tetradecanoate  (cytosol)
   Genes: EEGBOGML_01219

42. fatty-acid-CoA ligase (octadecenoate transport via vectoral Co-A coupling)
   ATP(4-) [cytosol] + coenzyme A(4-) [cytosol] + hydron [periplasm] + oleate [periplasm] → adenosine 5'-monophosphate(2-) [cytosol] + hydron [cytosol] + oleoyl-CoA(4-) [cytosol] + diphosphate(3-) [cytosol]
   Genes: EEGBOGML_02169 or EEGBOGML_02320

43. fatty-acid-CoA thioesterase (octadecenoate)
   water + oleoyl-CoA(4-) → coenzyme A(4-) + hydron + oleate  (cytosol)
   Genes: EEGBOGML_01219

44. fatty-acid-CoA ligase (tetradecenoate transport via vectoral Co-A coupling)
   ATP(4-) [cytosol] + coenzyme A(4-) [cytosol] + hydron [periplasm] + myristoleate [periplasm] → adenosine 5'-monophosphate(2-) [cytosol] + hydron [cytosol] + diphosphate(3-) [cytosol] + (9Z)-myristoleoyl-CoA(4-) [cytosol]
   Genes: EEGBOGML_02320 or EEGBOGML_02169

45. fatty-acid-CoA thioesterase (tetradecenoate)
   water + (9Z)-myristoleoyl-CoA(4-) → coenzyme A(4-) + hydron + myristoleate  (cytosol)
   Genes: EEGBOGML_01219

46. fatty-acid-CoA ligase (hexadecenoate transport via vectoral Co-A coupling)
   ATP(4-) [cytosol] + coenzyme A(4-) [cytosol] + hydron [periplasm] + palmitoleate [periplasm] → adenosine 5'-monophosphate(2-) [cytosol] + hydron [cytosol] + palmitoleoyl-CoA(4-) [cytosol] + diphosphate(3-) [cytosol]
   Genes: EEGBOGML_02169 or EEGBOGML_02320

47. fatty-acid-CoA thioesterase (hexadecenoate)
   water + palmitoleoyl-CoA(4-) → coenzyme A(4-) + hydron + palmitoleate  (cytosol)
   Genes: EEGBOGML_01219

48. glutamine-fructose-6-phosphate transaminase, EC 2.6.1.16
   beta-D-fructofuranose 6-phosphate(2-) + L-glutamine → alpha-D-glucosamine 6-phosphate(1-) + L-glutamate(1-)  (cytosol)
   Genes: EEGBOGML_05039

49. Ethanolamine ammonia-lyase, EC 4.3.1.7
   ethanolaminium(1+) → acetaldehyde + ammonium  (cytosol)
   Genes: EEGBOGML_03553 and EEGBOGML_03552

50. myo-inositol 1-phosphatase, EC 3.1.3.25
   water + 1D-myo-inositol 1-phosphate(2-) → myo-inositol + hydrogenphosphate  (cytosol)
   Genes: EEGBOGML_03647

51. undecaprenyl-diphosphatase
   water + ditrans,polycis-undecaprenyl diphosphate(3-) → hydron + hydrogenphosphate + ditrans,polycis-undecaprenyl phosphate(2-)  (cytosol)
   Genes: EEGBOGML_01622 or EEGBOGML_02759 or EEGBOGML_04333

52. undecaprenyl-diphosphatase (periplasm)
   water + ditrans,polycis-undecaprenyl diphosphate(3-) → hydron + hydrogenphosphate + ditrans,polycis-undecaprenyl phosphate(2-)  (periplasm)
   Genes: EEGBOGML_02759 or EEGBOGML_04333 or EEGBOGML_01622

53. 5-keto-4-deoxyuronate isomerase
   5-dehydro-4-deoxy-D-glucuronate → 3-deoxy-D-glycero-hexo-2,5-diulosonate  (cytosol)
   Genes: EEGBOGML_04002

54. UDPgalactopyranose mutase, EC 5.4.99.9
   UDP-alpha-D-galactose(2-) → UDP-alpha-D-galactofuranose(2-)  (cytosol)
   Genes: GAP